AGORA2 Aeromonas hydrophila ML09 119: genome-scale metabolic model of Aeromonas hydrophila ML09 119 (version 2.01)
AGORA2 reconstructs the metabolism of human-associated microbes: drafts from KBase/ModelSEED refined with the DEMETER pipeline (Heinken et al. 2023, PMID 36658342).

The model has 2095 reactions, 1956 metabolites and 1337 genes. Metabolites by compartment: cytosol 1620, extracellular space 168, periplasm 168.

Subsystems (reactions, genes):
- Transport, periplasmatic: 345, 0
- Glycerophospholipid metabolism: 196, 70
- Exchange/demand reaction: 185, 113
- Fatty acid synthesis: 131, 31
- Nucleotide interconversion: 84, 83
- Valine, leucine, and isoleucine metabolism: 45, 58
- Arginine and proline metabolism: 38, 55
- Xenobiotics metabolism: 37, 41
- Cell wall biosynthesis: 36, 31
- Glycolysis/gluconeogenesis: 35, 53
- Fatty acid oxidation: 31, 24
- Folate metabolism: 30, 39
- Lipopolysaccharide biosynthesis: 30, 27
- Methionine and cysteine metabolism: 28, 49
- Pyruvate metabolism: 28, 66
- Reactions with no subsystem: 27, 21
- Ubiquinone and other terpenoid-quinone biosynthesis: 25, 20
- Fructose and mannose metabolism: 25, 41
- Glycine, serine, alanine, and threonine metabolism: 25, 45
- Citric acid cycle: 23, 41
- Pyrimidine synthesis: 23, 22
- Flavonoid, isoflavonoid, and polyphenol metabolism: 22, 18
- Pentose phosphate pathway: 20, 23
- Aminosugar metabolism: 19, 31
- NAD metabolism: 19, 28
- Histidine metabolism: 19, 25
- Terpenoid backbone biosynthesis: 19, 15
- Peptide metabolism: 18, 7
- Pyrimidine catabolism: 17, 22
- Lysine metabolism: 17, 27
- Biotin metabolism: 17, 11
- Purine catabolism: 17, 34
- Tryptophan metabolism: 17, 30
- Pentose and glucuronate interconversions: 17, 23
- Starch and sucrose metabolism: 17, 20
- Phenylalanine metabolism: 17, 27
- Inositol phosphate metabolism: 16, 17
- Vitamin B6 metabolism: 14, 27
- Propanoate metabolism: 14, 35
- Glutamate metabolism: 14, 19
- Vitamin B12 metabolism: 14, 15
- Alanine and aspartate metabolism: 14, 20
- CoA synthesis: 13, 10
- Purine synthesis: 13, 16
- Thiamine metabolism: 13, 16
- Vitamin B2 metabolism: 13, 18
- Miscellaneous: 12, 27
- Sulfur metabolism: 12, 20
- Galactose metabolism: 12, 16
- Glutathione metabolism: 11, 23
- Glyoxylate and dicarboxylate metabolism: 10, 22
- Butanoate metabolism: 10, 15
- Urea cycle: 10, 14
- Tyrosine metabolism: 9, 19
- Heme synthesis: 9, 12
- Beta-alanine metabolism: 8, 20
- Sphingolipid metabolism: 6, 6
- Nucleotide sugar metabolism: 6, 11
- N-glycan degradation: 6, 7
- Ascorbate and aldarate metabolism: 5, 6
- Aminobenzoate degradation: 5, 12
- Plant polysaccharide degradation: 5, 5
- Drug metabolism: 5, 1
- Cholesterol metabolism: 5, 4
- O-glycan degradation: 5, 4
- Nitrogen metabolism: 5, 4
- Unassigned: 5, 9
- Nucleotide salvage pathway: 4, 6
- Atrazine degradation: 4, 5
- Phenylpropanoid biosynthesis: 4, 2
- Others: 4, 4
- Methane metabolism: 4, 2
- Geraniol degradation: 4, 10
- Vitamin A metabolism: 4, 8
- Zeatin biosynthesis: 3, 5
- Fluorobenzoate degradation: 3, 1
- Steroid metabolism: 3, 5
- Squalene and cholesterol synthesis: 3, 4
- Primary amine metabolism: 3, 4
- Bile acid metabolism: 3, 2
- Fatty acid biosynthesis: 3, 2
- Taurine and hypotaurine metabolism: 3, 5
- Isoquinoline alkaloid biosynthesis: 3, 3
- Selenoamino acid metabolism: 3, 16
- ROS detoxification: 3, 11
- Toluene degradation: 2, 4
- Benzoate degradation: 2, 3
- Oxidative phosphorylation: 2, 5
- tRNA Charging: 2, 7
- Tetrahydrobiopterin metabolism: 2, 4
- Naphthalene degradation: 2, 3
- Histone phosphorylation: 2, 6
- Limonene and pinene degradation: 2, 4
- CoA catabolism: 2, 3
- Carbon fixation pathways in prokaryotes: 1, 13
- Phosphonate and phosphinate metabolism: 1, 1
- Ether lipid metabolism: 1, 1
- C5-branched dibasic acid metabolism: 1, 2
- Diphthamide synthesis: 1, 1
- Nicotine degradation: 1, 1
- Heparan sulfate degradation: 1, 1
- Glycosphingolipid metabolism: 1, 1
- Arachidonic acid metabolism: 1, 5
- Biosynthesis of siderophore group nonribosomal peptides: 1, 11
- D-Arginine and D-ornithine metabolism: 1, 2
- Oxalate metabolism: 1, 1
- Cyanoamino acid metabolism: 1, 6
- Aminophosphonate metabolism: 1, 2
- Lipoate metabolism: 1, 2
- Phosphatidylinositol phosphate metabolism: 1, 1
- Carbon fixation in photosynthetic organisms: 1, 1
- Bile acid synthesis: 1, 4